Cardiolipin Biosynthesis CL(8:0/21:0/a-21:0/a-25:0) (SMP0338777)

Organism: Mus musculus
Category: Metabolite Pathway / Metabolic

Description:
Cardiolipin (CL) is an important component of the inner mitochondrial membrane where it constitutes about 20% of the total lipid composition. It is essential for the optimal function of numerous enzymes that are involved in mitochondrial energy metabolism (Wikipedia). Cardiolipin biosynthesis occurs mainly in the mitochondria, but there also exists an alternative synthesis route for CDP-diacylglycerol that takes place in the endoplasmic reticulum. This second route may supplement this pathway. All membrane-localized enzymes are coloured dark green in the image. First, dihydroxyacetone phosphate (or glycerone phosphate) from glycolysis is used by the cytosolic enzyme glycerol-3-phosphate dehydrogenase [NAD(+)] to synthesize sn-glycerol 3-phosphate. Second, the mitochondrial outer membrane enzyme glycerol-3-phosphate acyltransferase esterifies an acyl-group to the sn-1 position of sn-glycerol 3-phosphate to form 1-acyl-sn-glycerol 3-phosphate (lysophosphatidic acid or LPA). Third, the enzyme 1-acyl-sn-glycerol-3-phosphate acyltransferase converts LPA into phosphatidic acid (PA or 1,2-diacyl-sn-glycerol 3-phosphate) by esterifying an acyl-group to the sn-2 position of the glycerol backbone. PA is then transferred to the inner mitochondrial membrane to continue cardiolipin synthesis. Fourth, magnesium-dependent phosphatidate cytidylyltransferase catalyzes the conversion of PA into CDP-diacylglycerol. Fifth, CDP-diacylglycerol--glycerol-3-phosphate 3-phosphatidyltransferase synthesizes phosphatidylglycerophosphate (PGP). Sixth, phosphatidylglycerophosphatase and protein-tyrosine phosphatase dephosphorylates PGP to form phosphatidylglycerol (PG). Last, cardiolipin synthase catalyzes the synthesis of cardiolipin by transferring a phosphatidyl group from a second CDP-diacylglycerol to PG. It requires a divalent metal cation cofactor.

References:
PMID 3027100, PMID 3755721, PMID 3015943, PMID 1721057, PMID 16682971, PMID 16141072